2702.437 (emmamglass/bacterialvaginosis_interactions): Reactions with no subsystem
Organism: Gardnerella vaginalis
90 reactions and 44 genes.
Gene identifiers with a prefix, such as mbu:Mbur_1899, appear to be sequence matches in KEGG and can belong to other species.

1. Pled (rxn26310_c), EC 2.7.7.65
   2 GTP ⇌ 2 PPi + 2 H+ + cdiGMP  (cytosol)
   Genes: mbu:Mbur_1899 or bsed:DN745_08300 or bmx:BMS_2753 or cap:CLDAP_13880 or gba:J421_2715 or pcay:FRD00_28285

2. Atp:L-Selenomethione S-Adenosyltransferase (rxn03264_c), EC 2.5.1.6
   Selenomethionine + H2O + ATP ⇌ Se-Adenosylselenomethionine + Phosphate + PPi + H+  (cytosol)
   Genes: mcu:HMPREF0573_11248 or gvh:HMPREF9231_0802

3. Os03g0599800 protein (rxn21936_c), EC 5.4.99.30
   UDP-L-arabinofuranose ⇌ UDP-L-arabinose  (cytosol)
   Genes: gvg:HMPREF0421_20414 or lacy:A4V08_23345

4. CTP:tRNA cytidylyltransferase (rxn16221_c), EC 2.7.7.72
   CTP + tRNA with a 3' cytidine ⇌ tRNA with a 3' CC + PPi + H+  (cytosol)
   Genes: chu:CHU_2535

5. ATP:tRNA adenylyltransferase (rxn16223_c), EC 2.7.7.72
   tRNA with a 3' CC + ATP ⇌ tRNA with a 3' CCA end + PPi + H+  (cytosol)
   Genes: chu:CHU_2535

6. Alpha-Amylase, Amy3, Putative / 1,4-Alpha-D-Glucan Glucanohydrolase, Putative (rxn31228_c), EC 3.2.1.1
   Starch ⇌ Dextrin  (cytosol)
   Genes: gvg:HMPREF0421_20243 or gvg:HMPREF0421_20579

7. (S)-2-Aceto-2-hydroxybutanoate pyruvate-lyase (carboxylating) (rxn31792_c), EC 2.2.1.6
   2-Oxobutyrate + 2-Hydroxyethyl-ThPP ⇌ 2-Aceto-2-hydroxybutanoate + TPP  (cytosol)
   Genes: gvh:HMPREF9231_0674

8. (S)-2-Acetolactate pyruvate-lyase (carboxylating) (rxn34626_c), EC 2.2.1.6
   2-Hydroxyethyl-ThPP + Pyruvate ⇌ TPP + (2S)-2-hydroxy-2-methyl-3-oxobutanoate  (cytosol)
   Genes: gvh:HMPREF9231_0674

9. 2-Acetolactate pyruvate-lyase (carboxylating) (rxn33391_c), EC 2.2.1.6
   Pyruvate + 2-Hydroxyethyl-ThPP ⇌ TPP + ALCTT  (cytosol)
   Genes: gvh:HMPREF9231_0674

10. Udp-Glucose:1,2-Diacyl-3-O-(Alpha-D-Glucopyranosyl)-Sn-Glycerol (1->2) Glucosyltransferase (rxn06869_c), EC 2.4.1.208
   1,2-Diacyl-3-O-(alpha-D-glucopyranosyl)-sn-glycerol + UDP-glucose ⇌ Glcalpha1->2Glcalpha1->3acyl2Gro + UDP  (cytosol)
   Genes: fma:FMG_0874

11. tRNA-guanine:queuine tRNA-ribosyltransferase (rxn06485_c), EC 2.4.2.29
   Base Q + tRNA guanine ⇌ tRNA queuine + Guanine  (cytosol)
   Genes: gvh:HMPREF9231_0066

12. N-Acetylmuramoyl-Ala amidohydrolase (rxn02875_c), EC 3.5.1.28
   N-Acetylmuramoyl-Ala + H2O ⇌ N-Acetyl-D-muramoate + L-Alanine  (cytosol)
   Genes: aur:HMPREF9243_1865 or aft:BBF96_05200 or lpar:FAM21731_01288 or mcu:HMPREF0573_11206 or cth:Cthe_0605

13. aminopeptidase (ala-his) (rxn30239_c)
   L-ala-L-his + H2O ⇌ L-Histidine + L-Alanine  (cytosol)

14. aminopeptidase (ala-leu) (rxn30240_c)
   L-ala-L-leu + H2O ⇌ L-Alanine + L-Leucine  (cytosol)

15. Protein biosynthesis (protein_rxn)
   0.5 L-Alanine + 0.25 L-Arginine + 0.5 L-Asparagine + 0.5 L-Aspartate + 0.05 L-Cysteine + 0.25 L-Glutamine + 0.5 L-Glutamate + 0.5 Glycine + 0.05 L-Histidine + 0.5 L-Isoleucine + 0.5 L-Leucine + 0.5 L-Lysine + 0.25 L-Methionine + 0.5 L-Phenylalanine + 0.25 L-Proline + 0.5 L-Serine + 0.5 L-Threonine + 0.05 L-Tryptophan + 0.25 L-Tyrosine + 0.5 L-Valine + H2O + 20 ATP → Protein biosynthesis + 20 ADP + 20 Phosphate  (cytosol)

16. Biomass Reaction (biomass_GmPos)
   0.4 Protein biosynthesis + 0.15 RNA transcription + 0.05 DNA replication + 0.05 Lipid + 0.2 Cell Wall polymer + 0.2 Cofactor Pool + 20 H2O + 20 ATP → Biomass + 20 ADP + 20 Phosphate  (cytosol)

17. aminopeptidase (ala-gln) (rxn30241_c)
   L-ala-L-gln + H2O ⇌ L-Alanine + L-Glutamine  (cytosol)

18. aminopeptidase (met-ala) (rxn30247_c)
   L-met-L-ala + H2O ⇌ L-Alanine + L-Methionine  (cytosol)

19. para-aminobenzoate synthetase component II (rxn11258_c)
   L-Glutamine + Chorismate → Pyruvate + L-Glutamate + H+ + ABEE  (cytosol)

20. Pyruvate Oxidase (2) (rxn10878_c)
   H2O + 1.5 O2 + Phosphate + Pyruvate + H+ ⇌ CO2 + 2 H2O2 + Acetylphosphate  (cytosol)

21. Cofactor Pool (cofactor_rxn)
   0.005 ABEE + 0.005 Mn2+ + 0.005 Na+ + 0.005 Ca2+ + 0.005 Fe2+ + 0.005 BIOT + 0.005 PAN + 0.005 Pyridoxol + 0.005 Folate + 0.005 Nicotinamide + 0.005 Riboflavin + 0.005 Thiamin + 0.005 Co2+ + 0.005 Mg + 0.005 K+ + 0.005 Cl- + 0.005 Acetyl-CoA + 0.0005 CoA + 0.0005 FAD + 0.005 NAD + 0.005 NADH + 0.005 NADP + 0.005 NADPH + 0.005 ATP + 0.005 ADP + 0.5 Phosphate + 0.005 PPi + 0.005 GTP + 0.005 GDP → Cofactor Pool  (cytosol)

22. Cyanoglycoside glucohydrolase (rxn32425_c), EC 3.2.1.21
   Cyanoglycoside + H2O ⇌ Cyanohydrin + D-Glucose  (cytosol)
   Genes: noa:BKM31_32915

23. B-Galactosidase (rxn29965_c), EC 3.2.1.108, 3.2.1.23
   D-Glucose + Galactose → LACT + H2O  (cytosol)
   Genes: lrs:PX52LOC_03356

24. dTDPglucose 4-epimerase (rxn32605_c), EC 5.1.3.2
   dTDPglucose ⇌ dTDP-galactose  (cytosol)
   Genes: con:TQ29_09885 or gvg:HMPREF0421_21174

25. ATP:adenylylsulfate 3'-phosphotransferase (rxn03372_c), EC 2.7.1.25
   Adenylylselenate + ATP ⇌ 3'-Phosphoadenylylselenate + ADP + H+  (cytosol)
   Genes: pmob:HG718_01310 or rpe:RPE_1761 or gak:X907_0578 or abq:ABAZ39_06030 or bra:BRADO1063

26. rxn11637 (rxn11637_c)
   NADPH + 3'-Phosphoadenylylselenate ⇌ NADP + Adenosine 3-5-bisphosphate + H+ + Selenite  (cytosol)

27. 3'(2'),5'-BISPHOSPHATE-NUCLEOTIDASE-RXN (rxn32810_c), EC 3.1.3.7
   Adenosine 3-5-bisphosphate + H2O → Phosphate + AMP  (cytosol)
   Genes: gvg:HMPREF0421_20492 or kst:KSMBR1_2007 or dal:Dalk_2742

28. Hydrogen selenide:NADP+ oxidoreductase (rxn06418_c), EC 1.8.1.2
   3 H2O + 3 NADPH + Selenide ⇌ 3 NADP + 10 H+ + Selenite  (cytosol)

29. Hydrogen-sulfide:ferredoxin oxidoreductase (rxn11987_c), EC 1.8.7.1
   3 H2O + Selenide + 6 Oxidizedferredoxin ⇌ 7 H+ + Selenite + 6 Reducedferredoxin  (cytosol)

30. Monocarboxylic acid amide amidohydrolase (rxn06522_c), EC 3.5.1.4
   Monocarboxylic acid amide + H2O ⇌ Carboxylic acid + NH3  (cytosol)
   Genes: lagg:B0E33_10030 or vei:Veis_0353

31. Se-Adenosylselenohomocysteine hydrolase (rxn03378_c), EC 3.3.1.1
   Se-Adenosylselenohomocysteine + H2O ⇌ Selenohomocysteine + Adenosine  (cytosol)
   Genes: gvg:HMPREF0421_20382

32. Glucose 6-Phosphate Dehydrogenase (G6P-A) (rxn35355_c), EC 1.1.1.49
   NADP + 6-O-phosphonato-alpha-D-glucopyranose ⇌ NADPH + H+ + 6-phospho-D-glucono-1-5-lactone  (cytosol)
   Genes: gvg:HMPREF0421_21326

33. O3-Acetyl-L-serine acetate-lyase (adding hydrogen sulfide) (rxn33241_c), EC 2.5.1.47, 2.5.1.49
   H2S2O3 + O-Acetyl-L-serine + trdrd ⇌ Sulfite + Acetate + H+ + L-Cysteine + trdox  (cytosol)
   Genes: gvh:HMPREF9231_0553 or pfla:Pflav_073950

34. Hydrogen Sulfide Nadp Oxidoreductase (rxn31408_c)
   3 H2O + NADP + H2S ⇌ NADPH + 5 H+ + Sulfite  (cytosol)

35. biotin synthase (ala-L producing) (rxn10089_c)
   Dethiobiotin + L-Cysteine → L-Alanine + 2 H+ + BIOT  (cytosol)

36. Udp Glucose Nad 6 Oxidoreductase (rxn31394_c)
   H2O + NAD + UDP-glucose → UDPglucuronate + NADH + 4 H+  (cytosol)
   Genes: sst:SSUST3_0748

37. biotin carboxylase (rxn34708_c), EC 6.3.4.14
   ATP + H2CO3 + Holo-[carboxylase] ⇌ Carboxybiotin-carboxyl-carrier protein + ADP + Phosphate + H+  (cytosol)
   Genes: gvh:HMPREF9231_0303

38. ATP:N-acetyl-D-glucosamine 1-phosphotransferase (rxn15882_c), EC 2.7.1.162
   ATP + N-Acetyl-beta-D-glucosamine ⇌ 2-acetamido-2-deoxy-1-O-phosphonato-alpha-D-glucopyranose + ADP + H+  (cytosol)
   Genes: mro:MROS_1678

39. Fructokinase (rxn33497_c), EC 2.7.1.1, 2.7.1.4
   ATP + D-Fructose ⇌ ADP + H+ + D-fructose-6-phosphate  (cytosol)
   Genes: gvh:HMPREF9231_0350

40. R05617_c (rxn31476_c)
   14 Farnesylfarnesylgeraniol + 37 1-4-Dihydroxy-2-naphthoate ⇌ 27 CO2 + 14 PPi + 135 H+ + 47 2dmmq7  (cytosol)
   Genes: gvh:HMPREF9231_0993

41. Peptidoglycan synthesis (peptidoglycan_rxn)
   Undecaprenyl-diphospho-N-acetylmuramoyl-(N-acetylglucosamine)-L-alanyl-gamma-D-glutamyl-L-lysyl-D-alanyl-D-alanine + Undecaprenyl-diphospho-N-acetylmuramoyl--N-acetylglucosamine-L-ala-D-glu-meso-2-6-diaminopimeloyl-D-ala-D-ala + 4 ATP + H2O → generic peptidoglycan (mass) + Bactoprenyl diphosphate + 0.5 D-Alanine + 4 ADP + 4 Phosphate  (cytosol)

42. tetrapeptide L,D-carboxypeptidase (rxn08007_c)
   L-alanine-D-glutamate-meso-2,6-diaminoheptanedioate-D-alanine + H2O ⇌ D-Alanine + L-alanine-D-glutamate-meso-2,6-diaminoheptanedioate  (cytosol)

43. UDP-N-acetylmuramate:L-alanyl-gamma-D-glutamyl-meso-diaminopimelate ligase (rxn09358_c)
   L-alanine-D-glutamate-meso-2,6-diaminoheptanedioate + ATP + UDP-MurNAc ⇌ ADP + Phosphate + H+ + UDP-N-acetylmuramoyl-L-alanyl-D-gamma-glutamyl-meso-2-6-diaminopimelate  (cytosol)

44. undecaprenyl-diphosphate synthase (rxn30323_c)
   (E,E,E,E,E,E,E,Z,Z) Decaprenyl diphosphate + Isopentenyldiphosphate ⇌ PPi + H+ + Bactoprenyl diphosphate  (cytosol)

45. Gram positive cell wall biosynthesis (GmPos_cellwall)
   0.05 Teichoic acid + 1.5 generic peptidoglycan (mass) → Cell Wall polymer  (cytosol)

46. Nicotinate Nucleotide Pyrophosphate Phosphoribosyltransferase Carboxylating (rxn31437_c)
   3 Quinolinate + H+ + 5 PRPP → 6 PPi + 13 CO + 3 Nicotinate ribonucleotide  (cytosol)

47. CDP-Diacylglycerol pyrophostatase (n-C16:0) (rxn08202_c), EC 3.6.1.26
   CDP-1,2-dihexadecanoylglycerol + H2O ⇌ 1,2-dihexadecanoyl-sn-glycerol 3-phosphate + CMP + H+  (cytosol)

48. palmitoyl-1-acylglycerol-3-phosphate O-acyltransferase (rxn10211_c), EC 2.3.1.51
   Palmitoyl-CoA + 1-hexadecanoyl-sn-glycerol 3-phosphate ⇌ CoA + 1,2-dihexadecanoyl-sn-glycerol 3-phosphate  (cytosol)

49. diacylglycerol kinase (n-C16:0) (rxn34879_c), EC 2.7.1.107
   ATP + 1,2-Diacyl-sn-glycerol dihexadecanoyl ⇌ ADP + 1,2-dihexadecanoyl-sn-glycerol 3-phosphate  (cytosol)

50. Teichoic acid biosynthesis (teichoicacid_rxn)
   N-Acetyl-beta-D-mannosaminyl-1,4-N-acetyl-D- glucosaminyldiphosphoundecaprenol + CDPglycerol → Teichoic acid + CMP  (cytosol)

51. CDP-Diacylglycerol pyrophostatase (n-C14:0) (rxn08200_c), EC 3.6.1.26
   CDP-1,2-ditetradecanoylglycerol + H2O ⇌ 1,2-ditetradecanoyl-sn-glycerol 3-phosphate + CMP + H+  (cytosol)

52. diacylglycerol kinase (n-C14:0) (rxn08295_c), EC 2.7.1.107
   ATP + 1,2-Diacyl-sn-glycerol ditetradecanoyl ⇌ ADP + 1,2-ditetradecanoyl-sn-glycerol 3-phosphate  (cytosol)

53. 1-tetradecanoyl-sn-glycerol 3-phosphate O-acyltransferase (n-C14:0) (rxn08084_c), EC 2.3.1.51
   1-tetradecanoyl-sn-glycerol 3-phosphate + H+ + Myristoyl-ACP ⇌ 1,2-ditetradecanoyl-sn-glycerol 3-phosphate + ACP  (cytosol)

54. glycerol-3-phosphate acyltransferase (C14:0) (rxn08547_c), EC 2.3.1.15
   Glycerol-3-phosphate + Myristoyl-ACP ⇌ ACP + 1-tetradecanoyl-sn-glycerol 3-phosphate  (cytosol)

55. Protoporphyrinogen oxidase (rxn32239_c), EC 1.3.3.4
   3 O2 + 6 H+ + ProtoporphyrinogenIX ⇌ 6 H2O + Protoporphyrin  (cytosol)

56. protoporphyrinogen oxidase anaerobic (rxn13893_c)
   ProtoporphyrinogenIX ⇌ 6 H+ + Protoporphyrin  (cytosol)

57. CTP:D-fructose-6-phosphate 1-phosphotransferase (rxn15063_c), EC 2.7.1.11
   CTP + 6-O-phosphonato-beta-D-fructofuranose ⇌ 1,6-di-O-phosphonato-beta-D-fructofuranose + H+ + CDP  (cytosol)

58. UTP:D-fructose-6-phosphate 1-phosphotransferase (rxn15065_c), EC 2.7.1.11
   UTP + 6-O-phosphonato-beta-D-fructofuranose ⇌ UDP + H+ + 1,6-di-O-phosphonato-beta-D-fructofuranose  (cytosol)

59. RNA transcription (rna_rxn)
   0.5 CTP + 0.5 UTP + 2 ATP + 0.5 GTP + H2O → RNA transcription + 2 ADP + 2 Phosphate + PPi  (cytosol)

60. myristoyl-UDP-glucosyltransferase (monoglucosyl) (rxn10281_c)
   1,2-Diacyl-sn-glycerol ditetradecanoyl + UDP-glucose ⇌ UDP + Monoglucosyl-1,2 dimyristoylglycerol  (cytosol)

61. Lipid composition (lipid_rxn)
   0.005 Phosphatidylglycerophosphate ditetradecanoyl + 0.005 Phosphatidylglycerophosphate dihexadecanoyl + 0.005 Phosphatidylglycerol dioctadecanoyl + 0.005 Diglucosyl-1,2 dipalmitoylglycerol + 0.005 Diglucosyl-1,2 dimyristoylglycerol + 0.005 Monoglucosyl-1,2 dipalmitoylglycerol + 0.005 Monoglucosyl-1,2 dimyristoylglycerol → Lipid  (cytosol)

62. myristoyl-UDP-glucosyltransferase (diglucosyl) (rxn10272_c)
   UDP-glucose + Monoglucosyl-1,2 dimyristoylglycerol ⇌ UDP + Diglucosyl-1,2 dimyristoylglycerol  (cytosol)

63. Pyridoxal 5'-Phosphate Synthase (Glutamine Hydrolyzing) (rxn23024_c), EC 4.3.3.6
   NH3 + ribose-5-phosphate + Glyceraldehyde3-phosphate → Pyridoxal phosphate + 4 H2O + Phosphate + H+  (cytosol)

64. aminopeptidase (pro-gly) (rxn08133_c), EC 3.4.11.2
   L-Prolinylglycine + H2O → Glycine + 2 H+ + L-Proline  (cytosol)

65. L-Aspartate:ammonia ligase (ADP-forming) (rxn00339_c), EC 6.3.1.4
   ATP + NH3 + L-Aspartate → L-Asparagine + ADP + Phosphate + H+  (cytosol)

66. Glycerol-3-Phosphate: Acyl-Coa Acyltransferase (16:0) (rxn10202_c), EC 2.3.1.15
   H+ + Glycerol-3-phosphate + Palmitoyl-CoA ⇌ 1-hexadecanoyl-sn-glycerol 3-phosphate + CoA  (cytosol)

67. Sodium Pump (rxn18910_c), EC 3.6.3.9, 7.2.2.l
   H2O [extracellular] + ATP [cytosol] + 2 K+ [extracellular] + 3 Na+ [extracellular] ⇌ ADP [cytosol] + Phosphate [cytosol] + H+ [cytosol] + 2 K+ [cytosol] + 3 Na+ [cytosol]

68. fatty-acid--CoA ligase (n-C24:0), peroxisomal (rxn09446_c)
   tetracosanoate + ATP + CoA → Lignoceroyl-CoA + PPi + AMP + H+  (cytosol)

69. fatty acid oxidation (tetradecansoyl-CoA), peroxisomal (rxn09463_c)
   Lignoceroyl-CoA + 3 H2O + 3 NAD + 3 O2 + 3 CoA ⇌ strcoa + 3 NADH + 3 Acetyl-CoA + 3 H2O2 + 3 H+  (cytosol)

70. Fatty acid oxidation (double bond on odd num. carbon), peroxisomal (rxn09471_c)
   6 H2O + 6 NAD + 5 O2 + 6 CoA + Tetradecenoyl-CoA ⇌ 6 NADH + 7 Acetyl-CoA + 5 H2O2 + 7 H+  (cytosol)

71. stearoyl-1-acylglycerol-3-phosphate O-acyltransferase (rxn10213_c), EC 2.3.1.51
   H+ + strcoa + 1-octadecanoyl-sn-glycerol 3-phosphate ⇌ CoA + 1,2-dioctadecanoyl-sn-glycerol 3-phosphate  (cytosol)

72. cardiolipin hydrolase (periplasm, n-C18:0) (rxn08224_c)
   cardiolipin tetraoctadecanoyl + H2O ⇌ 1,2-dioctadecanoyl-sn-glycerol 3-phosphate + Phosphatidylglycerol dioctadecanoyl  (cytosol)

73. cardiolipin synthase (periplasmic, n-C18:0) (rxn08231_c)
   2 Phosphatidylglycerol dioctadecanoyl ⇌ cardiolipin tetraoctadecanoyl + Glycerol  (cytosol)

74. (E)-Octaprenyl-Diphosphate:Isopentenyl-Diphosphate Octaprenyltranstransferase (rxn05028_c), EC 2.5.1.-, 2.5.1.84, 2.5.1.85
   Isopentenyldiphosphate + Farnesylfarnesylgeraniol → Solanesyl diphosphate + PPi + H+  (cytosol)

75. OPPSYN-RXN (rxn38904_c), EC 2.5.1.-
   Isopentenyldiphosphate + Solanesyl diphosphate → PPi + H+ + (2E,6E,10E,14E,18E,22E,26E,30E,34E)-3,7,11,15,19,23,27,31,35,39-decamethyltetraconta-2,6,10,14,18,22,26,30,34,38-decaen-1-yl diphosphate  (cytosol)

76. undecaprenyl-diphosphate synthase (rxn30322_c)
   (2E,6E,10E,14E,18E,22E,26E,30E,34E)-3,7,11,15,19,23,27,31,35,39-decamethyltetraconta-2,6,10,14,18,22,26,30,34,38-decaen-1-yl diphosphate + Isopentenyldiphosphate → PPi + H+ + Bactoprenyl diphosphate  (cytosol)

77. DNA replication (dna_rxn)
   dATP + 0.5 dCTP + TTP + 0.5 dGTP + 4 ATP + H2O → DNA replication + 4 ADP + 4 Phosphate + PPi  (cytosol)

78. acyl carrier protein synthase, mitochondrial (rxn09532_c)
   H2O + CoA → Adenosine 3-5-bisphosphate + 2 H+ + Phosphopantetheine  (cytosol)

79. Phosphatidylglycerol synthase (n-C14:0) (rxn09109_c), EC 2.7.8.5
   Glycerol-3-phosphate + CDP-1,2-ditetradecanoylglycerol ⇌ CMP + Phosphatidylglycerophosphate ditetradecanoyl  (cytosol)

80. Decaprenyl diphosphate synthase (rxn39069_c)
   7 Isopentenyldiphosphate + Farnesyldiphosphate ⇌ (E,E,E,E,E,E,E,Z,Z) Decaprenyl diphosphate + 7 PPi + 7 H+  (cytosol)

81. palmitoyl-UDP-glucosyltransferase (monoglucosyl) (rxn10280_c)
   1,2-Diacyl-sn-glycerol dihexadecanoyl + UDP-glucose ⇌ UDP + Monoglucosyl-1,2 dipalmitoylglycerol  (cytosol)

82. palmitoyl-UDP-glucosyltransferase (diglucosyl) (rxn10271_c)
   UDP-glucose + Monoglucosyl-1,2 dipalmitoylglycerol ⇌ UDP + Diglucosyl-1,2 dipalmitoylglycerol  (cytosol)

83. Ornithine Ketoacid Aminotransferase (rxn38908_c), EC 2.6.1.13
   Ornithine + p-hydroxyphenylpyruvate ⇌ L-Tyrosine + L-Glutamate5-semialdehyde  (cytosol)

84. Fructoselysine Kinase (rxn08532_c)
   fructoselysine + ATP ⇌ ADP + fructoselysine Phosphate  (cytosol)

85. Fructoselysine phosphate deglycase (rxn08530_c)
   fructoselysine Phosphate + H2O ⇌ L-Lysine + H+ + D-glucose-6-phosphate  (cytosol)

86. Phosphatidylglycerol synthase (n-C16:0) (rxn09111_c), EC 2.7.8.5
   Glycerol-3-phosphate + CDP-1,2-dihexadecanoylglycerol ⇌ CMP + Phosphatidylglycerophosphate dihexadecanoyl  (cytosol)

87. NAD kinase (dTTP) (rxn10060_c), EC 2.7.1.23
   NAD + TTP ⇌ NADP + H+ + dTDP  (cytosol)

88. 5',5'''-P-1,P-4-tetraphosphate phosphorylase (rxn12854_c)
   ADP + GTP + H+ ⇌ H2O + Phosphate + AppppA  (cytosol)

89. rxn41785_c, EC 1.17.1.11
   NAD + 2 Formate + 2 Oxidized-ferredoxins ⇌ NADH + 2 CO2 + H+ + 2 Reduced-ferredoxins  (cytosol)

90. rxn41598_c, EC 1.18.6.2
   40 H2O + 40 ATP + N2 + 12 Reduced-ferredoxins ⇌ 40 ADP + 40 Phosphate + 2 NH3 + 26 H+ + 3 H2 + 12 Oxidized-ferredoxins  (cytosol)

Genes: mbu:Mbur_1899, bsed:DN745_08300, bmx:BMS_2753, cap:CLDAP_13880, gba:J421_2715, pcay:FRD00_28285, mcu:HMPREF0573_11248, gvh:HMPREF9231_0802, gvg:HMPREF0421_20414, lacy:A4V08_23345, chu:CHU_2535, lrs:PX52LOC_03356, gvg:HMPREF0421_20243, gvg:HMPREF0421_20579, gvh:HMPREF9231_0674, fma:FMG_0874, gvh:HMPREF9231_0066, aur:HMPREF9243_1865, aft:BBF96_05200, lpar:FAM21731_01288, mcu:HMPREF0573_11206, cth:Cthe_0605, noa:BKM31_32915, con:TQ29_09885, gvg:HMPREF0421_21174, pmob:HG718_01310, rpe:RPE_1761, gak:X907_0578, abq:ABAZ39_06030, bra:BRADO1063, lagg:B0E33_10030, vei:Veis_0353, gvg:HMPREF0421_20382, gvg:HMPREF0421_21326, gvh:HMPREF9231_0553, pfla:Pflav_073950, sst:SSUST3_0748, gvh:HMPREF9231_0303, gvg:HMPREF0421_20492, kst:KSMBR1_2007, dal:Dalk_2742, mro:MROS_1678, gvh:HMPREF9231_0350, gvh:HMPREF9231_0993